Microcystis_aeruginosa_DIANCHI905_net_KBase_model (jackmeersman/ComputationalBiologyResearch): Ubiquinone and other terpenoid-quinone biosynthesis
Organism: Microcystis aeruginosa FACHB-905 = DIANCHI905
17 reactions and 20 genes.
The model file names no subsystems; reactions are grouped by the subsystem or pathway that their identifiers have in BiGG, VMH, KEGG or MetaCyc, so a group may be only a fragment of its pathway.

reaction | equation | compartment | EC | gene rule | PMID
rxn04673 | 1-4-Dihydroxy-2-naphthoate + Phytyl diphosphate => CO2 + PPi + 2 H+ + Demethylphylloquinone | cytosol_0 | 2.5.1.- | kb|g.25797.CDS.2948 | -
rxn04674 | S-Adenosyl-L-methionine + Demethylphylloquinone => S-Adenosyl-homocysteine + H+ + Vitamin K1 | cytosol_0 | 2.1.1.163 | ((kb|g.25797.CDS.4468)) or ((kb|g.25797.CDS.4468)) | -
rxn03397_c0 | S-Adenosyl-L-methionine + 2-Octaprenyl-6-methoxy-1,4-benzoquinone => S-Adenosyl-homocysteine + H+ + 2-Octaprenyl-3-methyl-6-methoxy-1,4-benzoquinone | cytosol_0 | 2.1.1.201 | kb|g.25797.CDS.4468 | -
2 Octaprenyl 3 methyl 6 methoxy 1 4 benzoquinone NADPH2 oxygen oxidoreductase | NADPH + 2-Octaprenyl-3-methyl-6-methoxy-1,4-benzoquinone + H+ + O2 => H2O + NADP + 2-Octaprenyl-3-methyl-5-hydroxy-6-methoxy-1,4-benzoquinone | cytosol_0 | 1.14.13.- | unknown gene | -
3-demethylubiquinone-9 3-o-methyltransferase | 2-Octaprenyl-3-methyl-5-hydroxy-6-methoxy-1,4-benzoquinone + S-Adenosyl-L-methionine => H+ + S-Adenosyl-homocysteine + Ubiquinone-8 | cytosol_0 | 2.1.1.64 | unknown gene | -
L-Tyrosine:2-oxoglutarate aminotransferase | 2-Oxoglutarate + L-Tyrosine <=> L-Glutamate + p-hydroxyphenylpyruvate | cytosol_0 | 2.6.1.1, 2.6.1.5, 2.6.1.57 | ((kb|g.25797.CDS.1257 or kb|g.25797.CDS.5119 or kb|g.25797.CDS.5155 or kb|g.25797.CDS.1835 or kb|g.25797.CDS.522 or kb|g.25797.CDS.1132)) or ((kb|g.25797.CDS.783)) | -
4 Hydroxyphenylpyruvate oxygen oxidoreductase hydroxylating decarboxylating | O2 + p-hydroxyphenylpyruvate <=> CO2 + Homogentisate | cytosol_0 | 1.13.11.27 | ((kb|g.25797.CDS.2658)) or ((kb|g.25797.CDS.2658)) | -
all trans octaprenyl diphosphate 4 hydroxybenzoate 3 octaprenyltransferase | Farnesylfarnesylgeraniol + 4-Hydroxybenzoate => PPi + H+ + 3-Octaprenyl-4-hydroxybenzoate | cytosol_0 | 2.5.1.-, 2.5.1.39 | unknown gene | -
3 octaprenyl 4 hydroxybenzoate carboxy lyase | H+ + 3-Octaprenyl-4-hydroxybenzoate => CO2 + 2-Octaprenylphenol | cytosol_0 | 4.1.1.- | ((kb|g.25797.CDS.1086)) or ((kb|g.25797.CDS.97)) | -
rxn03394 | NADPH + O2 + H+ + 2-Octaprenylphenol => H2O + NADP + 2-Octaprenyl-6-hydroxyphenol | cytosol_0 | 1.14.13.- | kb|g.25797.CDS.1863 or kb|g.25797.CDS.3323 or kb|g.25797.CDS.3506 or kb|g.25797.CDS.2710 | -
S adenosyl L methionine 3 all trans octaprenylbenzene 1 2 diol 2 O methyltransferase | S-Adenosyl-L-methionine + 2-Octaprenyl-6-hydroxyphenol => S-Adenosyl-homocysteine + H+ + 2-Octaprenyl-6-methoxyphenol | cytosol_0 | 2.1.1.222 | unknown gene | -
Chorismate hydroxymutase | Chorismate => Isochorismate | cytosol_0 | 5.4.4.2, 5.4.99.6 | unknown gene | -
2 succinyl 5 enolpyruvyl 6 hydroxy 3 cyclohexene 1 carboxylate synthase | 2-Oxoglutarate + H+ + Isochorismate => CO2 + 2-Succinyl-5-enolpyruvyl-6-hydroxy-3-cyclohexene-1-carboxylate | cytosol_0 | 2.2.1.9 | kb|g.25797.CDS.3981 | -
2-succinyl-6-hydroxy-2,4-cyclohexadiene-1-carboxylate synthase | 2-Succinyl-5-enolpyruvyl-6-hydroxy-3-cyclohexene-1-carboxylate => SHCHC + Pyruvate | cytosol_0 | 4.2.99.20 | unknown gene | -
1R 6R 6 hydroxy 2 succinylcyclohexa 2 4 diene 1 carboxylate hydrolyase 2 succinylbenzoate forming | SHCHC => H2O + Succinylbenzoate | cytosol_0 | 4.2.1.113 | kb|g.25797.CDS.4252 | -
O-Succinylbenzoate:CoA ligase (AMP-forming) | ATP + CoA + Succinylbenzoate => PPi + AMP + H+ + Succinylbenzoyl-CoA | cytosol_0 | 6.2.1.26 | kb|g.25797.CDS.4834 | -
4 2 carboxyphenyl 4 oxobutanoyl CoA dehydratase cyclizing | H+ + Succinylbenzoyl-CoA => H2O + 1,4-Dihydroxy-2-naphthoyl-CoA | cytosol_0 | 4.1.3.36 | kb|g.25797.CDS.1526 | -

Genes: kb|g.25797.CDS.2948, kb|g.25797.CDS.4468, kb|g.25797.CDS.1257, kb|g.25797.CDS.5119, kb|g.25797.CDS.5155, kb|g.25797.CDS.1835, kb|g.25797.CDS.522, kb|g.25797.CDS.1132, kb|g.25797.CDS.783, kb|g.25797.CDS.2658, kb|g.25797.CDS.1086, kb|g.25797.CDS.97, kb|g.25797.CDS.3981, kb|g.25797.CDS.1526, kb|g.25797.CDS.1863, kb|g.25797.CDS.3323, kb|g.25797.CDS.3506, kb|g.25797.CDS.2710, kb|g.25797.CDS.4834, kb|g.25797.CDS.4252